One subsystem of iPfu, Genome-scale metabolic model of Pyrococcus furiosus Strain DSM 3638 (zhanglab/GEM-iPfu), a genome-scale metabolic model of an organism or community that the file does not name: 22 reactions and 17 genes.

- UTP + N-Acetyl-D-glucosamine 1-phosphate <=> Diphosphate + UDP-N-acetyl-D-glucosamine in the cytosol. UTP:N-acetyl-alpha-D-glucosamine-1-phosphate uridylyltransferase (EC 2.7.7.23), encoded by PF0235.
- ATP + (R)-Mevalonate (MEV) <=> ADP + (R)-5-Phosphomevalonate (5pMEV) in the cytosol. Mevalonate kinase (MVK) (EC 2.7.1.36), encoded by PF1637. PMID 23192048, 25505460.
- (R)-5-Phosphomevalonate (5pMEV) <=> H2O + CO2 + Isopentyl phosphate (IP) in the cytosol. Phosphomevalonate decarboxylase, encoded by PF1638.
- ATP + Isopentyl phosphate (IP) <=> ADP + Isopentenyl diphosphate (IPP) in the cytosol. Isopentenyl phosphate kinase (IPK) (EC 2.7.4.26), encoded by PF1636. PMID 16621811.
- Isopentenyl diphosphate (IPP) + Dimethylallyl diphosphate <=> Diphosphate + Geranyl diphosphate in the cytosol. Dimethylallyl-diphosphate:isopentenyl-diphosphate dimethylallyltranstransferase (IdsA) (EC 2.5.1.1), encoded by PF1102. PMID 15541397.
- Isopentenyl diphosphate (IPP) + Geranyl diphosphate <=> Diphosphate + Farnesyl diphosphate in the cytosol. Geranyl-diphosphate:isopentenyl-diphosphate geranyltrans-transferase (IdsA) (EC 2.5.1.10), encoded by PF1102. PMID 15541397.
- Isopentenyl diphosphate (IPP) + Farnesyl diphosphate <=> Diphosphate + Geranylgeranyl diphosphate in the cytosol. trans,trans-Farnesyl-diphosphate:isopentenyl-diphosphate farnesyltranstransferase (EC 2.5.1.29), encoded by PF1102. PMID 15541397.
- Geranylgeranyl diphosphate + Glycerol 1-phosphate (Glyc1P) <=> Diphosphate + (S)-3-O-geranylgeranylglyceryl phosphate in the cytosol. Geranylgeranylglyceryl phosphate synthase (GGGP synthase) (EC 2.5.1.41), encoded by PF1039. PMID 25219966.
- Geranylgeranyl diphosphate + (S)-3-O-geranylgeranylglyceryl phosphate <=> Diphosphate + digeranylgeranylglyceryl phosphate (DGGGP) in the cytosol. Digeranylgeranylglyceryl phosphate synthase (DGGGP synthase) (EC 2.5.1.42), encoded by PF1963. PMID 25219966.
- CTP + digeranylgeranylglyceryl phosphate (DGGGP) <=> Diphosphate + CDP-2,3-digeranylgeranyl-sn-glycerol in the cytosol. CDP-Archaeol synthase (CarS) (EC 2.7.7.67), encoded by PF0398. PMID 25219966.
- Glycerol 1-phosphate (Glyc1P) + CDP-2,3-digeranylgeranyl-sn-glycerol <=> CMP + 2,3-di-O-geranyl-sn-glycerol-1-phospho-3’-sn-glycerol phosphate in the cytosol. CDP-alcohol phosphatidyltransferase (glycerol 1-phosphate), encoded by PF0462. PMID 25219966.
- myo-Inositol + CDP-2,3-digeranylgeranyl-sn-glycerol <=> CMP + 2,3-di-O-geranyl-sn-glycero-1-phospho-myo-inositol in the cytosol. CDP-digeranyl-sn-glycero-myo-inositol 3-phosphatidyltransferase, encoded by PF0462. PMID 25219966.
- 16 Proton (H+) + 16 Reduced ferredoxin (2[4Fe-4S]) (Fdred) + 2,3-di-O-geranyl-sn-glycero-1-phospho-myo-inositol => 16 Oxidized ferredoxin (2[4Fe-4S]) (Fdox) + 2,3-O-phytanyl-sn-glycero-1-phospho-myo-inositol in the cytosol. Archaetidylinositol hydrogenase, archaeal ferredoxin specific geranylgeranyl reductase (GGR), encoded by PF0096 and PF0097. PMID 24212941, 17288560, 24214941. "The literature (pmid:24212941) showed that in archaea ferredoxin is the specific electron donor for this reductase."
- H2O + 28 Proton (H+) + 28 Reduced ferredoxin (2[4Fe-4S]) (Fdred) + 2 digeranylgeranylglyceryl phosphate (DGGGP) => Diphosphate + 28 Oxidized ferredoxin (2[4Fe-4S]) (Fdox) + Glycerol-dialklyl-glycerol-tetraethers in the cytosol. Glycerol dialkyl glycerol tetraether synthase, FAD-dependent, archaeal ferredoxin specific geranylgeranyl phosphate reductase (GGR), encoded by PF0096 and PF0097. PMID 24212941, 21515280, 27357675, 24214941. "The literature (pmid:24212941) showed that in archaea ferredoxin is the specific electron donor for this reductase."
- NADPH + Proton (H+) + Isopentenyl diphosphate (IPP) + coenzyme ferredoxin 420-2 (oxidized) => NADP + Dimethylallyl diphosphate + coenzyme ferredoxin 420-2 (reduced) in the cytosol. Type II isopentenyl diphosphate isomerase (IDI), encoded by PF0856. PMID 15336549, 28295726, 17428035.
- dTDPglucose <=> H2O + dTDP-4-dehydro-6-deoxy-D-glucose in the cytosol. dTDPglucose 4,6-hydro-lyase (EC 4.2.1.46), encoded by PF1788.
- 2 Acetyl-CoA (AcCoA) <=> Coenzyme A (CoA) + Acetoacetyl-CoA in the cytosol. Acetoacetyl-CoA thiolases (Thiolases) (EC 2.3.1.9), encoded by PF0973. PMID 30673855.
- Coenzyme A (CoA) + Hydroxymethylglutaryl-CoA (HmgCoA) <=> H2O + Acetyl-CoA (AcCoA) + Acetoacetyl-CoA in the cytosol. 3-hydroxy-3-methylglutaryl (HMG)-CoA synthase (HMGCS) (EC 2.3.3.10), encoded by PF0972. PMID 25505460.
- 2 NADP + Coenzyme A (CoA) + (R)-Mevalonate (MEV) <=> 2 NADPH + 2 Proton (H+) + Hydroxymethylglutaryl-CoA (HmgCoA) in the cytosol. 3-hydroxy-3-methylglutaryl-coenzyme a reductase (Class I) (HMGCR) (EC 1.1.1.34), encoded by PF1848. PMID 15535874.
- NADH + Proton (H+) + Dihydroxyacetone phosphate (DHAP) => NAD + Glycerol 1-phosphate (Glyc1P) in the cytosol. sn-glycerol-1-phosphate:NAD 2-oxidoreductase (EC 1.1.1.261), encoded by PF1382.
- NADPH + Proton (H+) + Dihydroxyacetone phosphate (DHAP) => NADP + Glycerol 1-phosphate (Glyc1P) in the cytosol. sn-glycerol-1-phosphate:NADP 2-oxidoreductase (EC 1.1.1.261), encoded by PF1382. PMID 17347520.
- 16 Proton (H+) + 16 Reduced ferredoxin (2[4Fe-4S]) (Fdred) + 2,3-di-O-geranyl-sn-glycerol-1-phospho-3’-sn-glycerol => 16 Oxidized ferredoxin (2[4Fe-4S]) (Fdox) + 2,3-di-O-phytanyl-sn-glycerol-1-phospho-3’-sn-glycerol in the cytosol. Archaetidylglycerol hydrogenase, archaeal ferredoxin specific geranylgeranyl reductase (GGR), encoded by PF0096 and PF0097. PMID 24212941, 17288560. "The literature (pmid:24212941) showed that in archaea ferredoxin is the specific electron donor for this reductase."

Subsystem: "Lipid metabolism"